One subsystem of Path2Models BMID000000140565, a genome-scale metabolic model of Yersinia enterocolitica subsp. palearctica serotype O:9 / biotype 3 (strain 105.5R(r)): 45 reactions and 48 genes.
The model assigns no subsystems; reactions are grouped by the KEGG pathway of their KEGG reaction, so a group may be only a fragment of its pathway. Arrows are two-way because the pipeline did not curate directions.

1. GDP-mannose 4,6-hydro-lyase (GDP-4-dehydro-6-deoxy-D-mannose-forming), EC 4.2.1.47
   H2O + GDP-4-dehydro-6-deoxy-alpha-D-mannose(2-) <=> GDP-alpha-D-mannose  (intracellular)
   Genes: YE105_C1504
   KEGG R00888

2. GTP:alpha-D-mannose-1-phosphate guanylyltransferase, EC 2.7.7.13
   H(+) + GTP + alpha-D-mannose 1-phosphate(2-) <=> diphosphate(3-) + GDP-alpha-D-mannose  (intracellular)
   Genes: YE105_C1500
   KEGG R00885

3. GDP:D-mannose-1-phosphate guanylyltransferase, EC 2.7.7.22
   H(+) + GDP-alpha-D-mannose + phosphate <=> H(+) + GDP(2-) + alpha-D-mannose 1-phosphate(2-)  (intracellular)
   Genes: YE105_C1500
   KEGG R00883

4. D-mannose 6-phosphate 1,6-phosphomutase, EC 5.4.2.8
   alpha-D-mannose 1-phosphate(2-) <=> D-mannopyranose 6-phosphate(2-)  (intracellular)
   Genes: YE105_C1501
   KEGG R01818

5. Protein-N(pai)-phosphohistidine:sugar N(pai)-phosphotransferase, EC 2.7.1.69
   2 H(+) + D-mannopyranose 6-phosphate(2-) + Protein histidine <=> D-mannopyranose + Protein N(pi)-phospho-L-histidine  (intracellular)
   Genes: YE105_C2392 or YE105_C2393 or YE105_C2394
   KEGG R02630

6. Protein-N(pai)-phosphohistidine:sugar N(pai)-phosphotransferase, EC 2.7.1.69
   2 H(+) + alpha-D-glucose 6-phosphate(2-) + Protein histidine <=> D-glucopyranose + Protein N(pi)-phospho-L-histidine  (intracellular)
   Genes: YE105_C2197 or YE105_C2476 or YE105_C2905
   KEGG R02738

7. Protein-N(pai)-phosphohistidine:sugar N(pai)-phosphotransferase, EC 2.7.1.69
   2 H(+) + N-acetyl-beta-muramate 6-phosphate + Protein histidine <=> N-acetylmuramate + Protein N(pi)-phospho-L-histidine  (intracellular)
   Genes: YE105_C2905 or YE105_C3388
   KEGG R08559

8. Protein-N(pai)-phosphohistidine:sugar N(pai)-phosphotransferase, EC 2.7.1.69
   2 H(+) + N-acetyl-D-glucosamine 6-phosphate + Protein histidine <=> N-acetyl-D-glucosamine + Protein N(pi)-phospho-L-histidine  (intracellular)
   Genes: YE105_C1259
   KEGG R05199

9. D-Mannitol:NAD+ 2-oxidoreductase, EC 2.7.1.59
   H(+) + N-acetyl-D-glucosamine 6-phosphate + ADP <=> N-acetyl-D-glucosamine + ATP  (intracellular)
   Genes: YE105_C2457
   KEGG R01201

10. chitobiose N-acetylglucosaminohydrolase, EC 3.2.1.52
   N,N'-diacetylchitobiose + H2O <=> 2 N-acetyl-D-glucosamine  (intracellular)
   Genes: YE105_C2465 or YE105_C3385
   KEGG R00022, R06141

11. ATP:D-mannose 6-phosphotransferase, EC 2.7.1.1, 2.7.1.7
   H(+) + D-mannopyranose 6-phosphate(2-) + ADP <=> D-mannopyranose + ATP  (intracellular)
   Genes: YE105_C2392 or YE105_C2393 or YE105_C2394
   KEGG R01326

12. D-mannose-6-phosphate aldose-ketose-isomerase, EC 5.3.1.8
   beta-D-fructofuranose 6-phosphate(2-) <=> D-mannopyranose 6-phosphate(2-)  (intracellular)
   Genes: YE105_C2193 or YE105_C3831
   KEGG R00772, R01819

13. UTP:alpha-D-glucose-1-phosphate uridylyltransferase, EC 2.7.7.9
   H(+) + diphosphate(3-) + UDP-D-glucose(2-) <=> H(+) + UTP (3-) + alpha-D-glucose 1-phosphate(2-)  (intracellular)
   Genes: YE105_C1502 or YE105_C1503
   KEGG R00289

14. alpha-D-Glucose 1-phosphate 1,6-phosphomutase, EC 5.4.2.10, 5.4.2.2, 5.4.2.5, 5.4.2.6, 5.4.2.8
   alpha-D-glucose 6-phosphate(2-) <=> alpha-D-glucose 1-phosphate(2-)  (intracellular)
   Genes: YE105_C1269
   KEGG R00959

15. UDP-glucose:alpha-D-galactose-1-phosphate uridylyltransferase, EC 2.7.7.12
   alpha-D-galactose 1-phosphate(2-) + UDP-D-glucose(2-) <=> alpha-D-glucose 1-phosphate(2-) + UDP-alpha-D-galactose  (intracellular)
   Genes: YE105_C1322
   KEGG R00955

16. ATP:alpha-D-glucose-1-phosphate adenylyltransferase, EC 2.7.7.27
   H(+) + ATP + alpha-D-glucose 1-phosphate(2-) <=> diphosphate(3-) + ADP-D-glucose  (intracellular)
   Genes: YE105_C3730
   KEGG R00948

17. UTP:N-acetyl-alpha-D-glucosamine-1-phosphate uridylyltransferase, EC 2.7.7.23
   H(+) + diphosphate(3-) + UDP-N-acetyl-alpha-D-glucosamine(2-) <=> H(+) + UTP (3-) + N-acetyl-alpha-D-glucosamine 1-phosphate(2-)  (intracellular)
   Genes: YE105_C3928
   KEGG R00416

18. Acetyl-CoA:D-glucosamine-1-phosphate N-acetyltransferase, EC 2.3.1.157
   H(+) + CoA + N-acetyl-alpha-D-glucosamine 1-phosphate(2-) <=> acetyl-CoA(4-) + alpha-D-glucosamine 1-phosphate(1-)  (intracellular)
   Genes: YE105_C3928
   KEGG R05332

19. acetyl-CoA:D-glucosamine-6-phosphate N-acetyltransferase, EC 2.3.1.4
   H(+) + CoA + N-acetyl-D-glucosamine 6-phosphate <=> acetyl-CoA(4-) + 2-ammonio-2-deoxy-D-glucopyranose 6-phosphate(1-)  (intracellular)
   Genes: YE105_C1257
   KEGG R02058

20. L-glutamine:D-fructose-6-phosphate isomerase (deaminating), EC 2.6.1.16
   L-glutamine zwitterion + beta-D-fructofuranose 6-phosphate(2-) <=> 2-ammonio-2-deoxy-D-glucopyranose 6-phosphate(1-) + L-glutamate  (intracellular)
   Genes: YE105_C3927 or YE105_C1258 or YE105_C2456
   KEGG R00768

21. D-glucosamine-6-phosphate aminohydrolase (ketol isomerizing), EC 3.5.99.6
   H2O + 2-ammonio-2-deoxy-D-glucopyranose 6-phosphate(1-) <=> NH4(+) + beta-D-fructofuranose 6-phosphate(2-)  (intracellular)
   Genes: YE105_C1258 or YE105_C2456 or YE105_C3927
   KEGG R00765

22. alpha-D-Glucose 6-phosphate ketol-isomerase, EC 5.3.1.9
   beta-D-fructofuranose 6-phosphate(2-) <=> alpha-D-glucose 6-phosphate(2-)  (intracellular)
   Genes: YE105_C3588
   KEGG R02740

23. ATP:alpha-D-glucose 6-phosphotransferase, EC 2.7.1.1, 2.7.1.2
   H(+) + alpha-D-glucose 6-phosphate(2-) + ADP <=> ATP + alpha-D-glucose  (intracellular)
   Genes: YE105_C2887
   KEGG R01786

24. Polyphosphate:D-glucose 6-phosphotransferase, EC 2.7.1.63
   an oligophosphate + alpha-D-glucose <=> an oligophosphate + alpha-D-glucose 6-phosphate(2-)  (intracellular)
   Genes: YE105_C2887
   KEGG R02189

25. ATP:D-fructose 6-phosphotransferase, EC 2.7.1.1, 2.7.1.4
   H(+) + ADP + beta-D-fructofuranose 6-phosphate(2-) <=> beta-D-fructofuranose + ATP  (intracellular)
   Genes: YE105_C0566 or YE105_C1082 or YE105_C3824
   KEGG R00760, R00867

26. N-Acetyl-D-glucosamine-6-phosphate amidohydrolase, EC 3.5.1.25
   H2O + N-acetyl-D-glucosamine 6-phosphate <=> acetate + 2-ammonio-2-deoxy-D-glucopyranose 6-phosphate(1-)  (intracellular)
   Genes: YE105_C1257
   KEGG R02059

27. D-Glucosamine 1-phosphate 1,6-phosphomutase, EC 5.4.2.10, 5.4.2.2
   alpha-D-glucosamine 1-phosphate(1-) <=> 2-ammonio-2-deoxy-D-glucopyranose 6-phosphate(1-)  (intracellular)
   Genes: YE105_C0451
   KEGG R02060

28. R07659, EC 2.6.1.87
   UDP-4-amino-4-deoxy-beta-L-arabinose + 2-oxoglutarate <=> UDP-beta-L-threo-pentopyranos-4-ulose(2-) + L-glutamate  (intracellular)
   Genes: YE105_C2001
   KEGG R07659

29. R07658, EC 1.1.1.305
   NAD(+) + UDP-alpha-D-glucuronate(3-) <=> NADH(2-) + CO(2) + UDP-beta-L-threo-pentopyranos-4-ulose(2-)  (intracellular)
   Genes: YE105_C2003
   KEGG R07658

30. UDP-glucose:NAD+ 6-oxidoreductase, EC 1.1.1.22
   H2O + UDP-D-glucose(2-) + 2 NAD(+) <=> 3 H(+) + 2 NADH(2-) + UDP-alpha-D-glucuronate(3-)  (intracellular)
   Genes: YE105_C2285
   KEGG R00286

31. UDP-N-acetyl-D-mannosamine:NAD+ 1-oxidoreductase, EC 1.1.1.336
   H2O + 2 NAD(+) + UDP-N-acetyl-alpha-D-mannosamine <=> 3 H(+) + 2 NADH(2-) + UDP-N-acetyl-alpha-D-mannosaminouronate  (intracellular)
   Genes: YE105_C0175
   KEGG R03317

32. UDP-N-acetylmuramate:NADP+ oxidoreductase, EC 1.1.1.158
   H(+) + NADH(2-) + UDP-N-acetyl-3-O-(1-carboxylatovinyl)-alpha-D-glucosamine <=> UDP-N-acetyl-alpha-D-muramate + NAD(+)  (intracellular)
   Genes: YE105_C0277
   KEGG R03191

33. UDP-N-acetylmuramate:NADP+ oxidoreductase, EC 1.1.1.158
   H(+) + UDP-N-acetyl-3-O-(1-carboxylatovinyl)-alpha-D-glucosamine + NADPH <=> NADP(+) + UDP-N-acetyl-alpha-D-muramate  (intracellular)
   Genes: YE105_C0277
   KEGG R03192

34. UTP:alpha-D-galactose-1-phosphate uridylyltransferase, EC 2.7.7.10
   H(+) + diphosphate(3-) + UDP-alpha-D-galactose <=> H(+) + UTP (3-) + alpha-D-galactose 1-phosphate(2-)  (intracellular)
   Genes: YE105_C1322
   KEGG R00502

35. ATP:D-galactose 1-phosphotransferase, EC 2.7.1.6
   H(+) + alpha-D-galactose 1-phosphate(2-) + ADP <=> ATP + D-galactopyranose  (intracellular)
   Genes: YE105_C1321
   KEGG R01092

36. UDP-glucose 4-epimerase, EC 5.1.3.2
   UDP-D-glucose(2-) <=> UDP-alpha-D-galactose  (intracellular)
   Genes: YE105_C1183 or YE105_C1323
   KEGG R00291

37. UDP-N-acetyl-D-glucosamine 2-epimerase, EC 3.2.1.-, 3.2.1.183, 5.1.3.14
   H2O + UDP-N-acetyl-alpha-D-glucosamine(2-) <=> H(+) + UDP + N-acetyl-alpha-D-mannosamine  (intracellular)
   Genes: YE105_C0174
   KEGG R00414

38. ATP:N-acyl-D-mannosamine 6-phosphotransferase, EC 2.7.1.59, 2.7.1.60
   H(+) + N-acetyl-D-mannosamine-6-phosphate + ADP <=> ATP + N-acetyl-alpha-D-mannosamine  (intracellular)
   Genes: YE105_C2918
   KEGG R02705

39. D-Mannitol:NAD+ 2-oxidoreductase, EC 4.1.3.3
   pyruvate + N-acetyl-alpha-D-mannosamine <=> N-acetylneuraminate  (intracellular)
   Genes: YE105_C2920
   KEGG R01811

40. R07660, EC 2.1.2.13
   H(+) + UDP-4-deoxy-4-formamido-beta-L-arabinose + (6S)-5,6,7,8-tetrahydrofolate <=> UDP-4-amino-4-deoxy-beta-L-arabinose + 10-formyltetrahydrofolate(2-)  (intracellular)
   Genes: YE105_C2003
   KEGG R07660

41. UDP-4-deoxy-4-formamido-L-arabinose:undecaprenyl-phosphate 4-deoxy-4-formamido-L-arabinosyltransferase, EC 2.4.2.-, 2.7.8.30, 2.7.8.-
   UDP-4-deoxy-4-formamido-beta-L-arabinose + ditrans,octacis-undecaprenyl phosphate <=> 4-deoxy-4-formamido-alpha-L-arabinopyranosyl di-trans,octa-cis-undecaprenyl phosphate + UDP  (intracellular)
   Genes: YE105_C2002
   KEGG R07661

42. UDP-N-acetyl-D-glucosamine 2-epimerase, EC 5.1.3.14
   UDP-N-acetyl-alpha-D-glucosamine(2-) <=> UDP-N-acetyl-alpha-D-mannosamine  (intracellular)
   Genes: YE105_C0174
   KEGG R00420

43. Phosphoenolpyruvate:UDP-N-acetyl-D-glucosamine 1-carboxyvinyl-transferase, EC 2.5.1.7
   UDP-N-acetyl-alpha-D-glucosamine(2-) + phosphoenolpyruvate <=> UDP-N-acetyl-3-O-(1-carboxylatovinyl)-alpha-D-glucosamine + phosphate  (intracellular)
   Genes: YE105_C3454
   KEGG R00660

44. N-Acetyl-D-glucosamine 6-phosphate 2-epimerase, EC 5.1.3.9
   N-acetyl-D-glucosamine 6-phosphate <=> N-acetyl-D-mannosamine-6-phosphate  (intracellular)
   Genes: YE105_C2919
   KEGG R02087

45. N-acetylmuramate 6-phosphate hydro-lyase (N-acetyl-D-glucosamine 6-phosphate forming), EC 4.2.1.126
   (R)-lactate + N-acetyl-D-glucosamine 6-phosphate <=> N-acetyl-beta-muramate 6-phosphate + H2O  (intracellular)
   Genes: YE105_C3063 or YE105_C3387
   KEGG R08555

Genes: YE105_C2197, YE105_C2476, YE105_C2905, YE105_C3588, YE105_C1269, YE105_C2887, YE105_C1502, YE105_C1503, YE105_C2285, YE105_C2392, YE105_C2393, YE105_C2394, YE105_C0566, YE105_C1082, YE105_C3824, YE105_C2193, YE105_C3831, YE105_C1501, YE105_C1504, YE105_C1500, YE105_C1183, YE105_C1323, YE105_C1322, YE105_C1321, YE105_C3927, YE105_C1258, YE105_C2456, YE105_C3730, YE105_C2457, YE105_C3928, YE105_C0174, YE105_C2918, YE105_C1257, YE105_C0451, YE105_C2001, YE105_C2003, YE105_C2002, YE105_C0175, YE105_C3454, YE105_C0277, YE105_C2919, YE105_C3388, YE105_C3063, YE105_C3387, YE105_C2465, YE105_C3385, YE105_C2920, YE105_C1259

Subsystem: Amino sugar and nucleotide sugar metabolism